Lactobacillus reuteri MM2-3 (Tjmoutinho/Lactobacillus): Arginine and proline metabolism
Organism: Limosilactobacillus reuteri MM2-3
18 reactions and 13 genes.
The model file names no subsystems; reactions are grouped by the subsystem or pathway that their identifiers have in BiGG, VMH, KEGG or MetaCyc, so a group may be only a fragment of its pathway.

reaction | equation | compartment | EC | gene rule | PMID
rxn00179_c: ATP:L-glutamate 5-phosphotransferase | ATP + L-Glutamate <-> ADP + L-Glutamyl 5-phosphate | cytosol | 2.7.2.11 | 585517_._3_._peg_._1002 | -
rxn02373_c: L-glutamate-5-semialdehyde:NADP+ 5-oxidoreductase (phosphorylating) | NADPH + H+ + L-Glutamyl 5-phosphate -> NADP + Phosphate + L-Glutamate5-semialdehyde | cytosol | 1.2.1.41 | 585517_._3_._peg_._1003 | -
rxn02374_c: L-glutamate 5-semialdehyde dehydratase (spontaneous) | L-Glutamate5-semialdehyde -> H2O + H+ + 1-Pyrroline-5-carboxylate | cytosol | - | - | -
rxn00931_c: L-Proline:NADP+ 5-oxidoreductase | NADP + L-Proline <-> NADPH + 2 H+ + 1-Pyrroline-5-carboxylate | cytosol | 1.5.1.2 | 585517_._3_._peg_._1004 or 585517_._3_._peg_._439 | -
rxn00929_c: L-Proline:NAD+ 5-oxidoreductase | NAD + L-Proline <-> NADH + 2 H+ + 1-Pyrroline-5-carboxylate | cytosol | 1.5.1.2 | 585517_._3_._peg_._1004 or 585517_._3_._peg_._439 | -
rxn00467_c: L-Ornithine:2-oxo-acid aminotransferase | L-Glutamate + L-Glutamate5-semialdehyde -> 2-Oxoglutarate + Ornithine | cytosol | 2.6.1.13 | - | -
rxn00470_c: L-ornithine carboxy-lyase (putrescine-forming) | Ornithine + H+ -> CO2 + Putrescine | cytosol | 4.1.1.17 | 585517_._3_._peg_._1256 | -
rxn00469_c: N2-Acetyl-L-ornithine amidohydrolase | H2O + N-Acetylornithine <-> Acetate + Ornithine | cytosol | 3.5.1.14, 3.5.1.16 | 585517_._3_._peg_._1715 | -
rxn01019_c: Carbamoyl-phosphate:L-ornithine carbamoyltransferase | Ornithine + Carbamoylphosphate -> Phosphate + H+ + Citrulline | cytosol | 2.1.3.3 | 585517_._3_._peg_._1142 | -
rxn02090_c: Creatinine iminohydrolase | H2O + H+ + Creatinine <-> NH3 + N-Methylhydantoin | cytosol | 3.5.4.1, 3.5.4.21 | 585517_._3_._peg_._793 | -
rxn01635_c: 1-Pyrroline-4-hydroxy-2-carboxylate aminohydrolase (decyclizing) | NH3 + 2,5-Dioxopentanoate -> H2O + H+ + 1-Pyrroline-4-hydroxy-2-carboxylate | cytosol | 3.5.4.22 | 585517_._3_._peg_._791 | -
rxn05127_c: gamma-glutamyl-gamma aminobutyric acid dehydrogenase | H2O + NADP + gamma-glutamyl-gamma-butyraldehyde -> NADPH + 2 H+ + gamma-Glutamyl-GABA | cytosol | 1.2.1.- | 585517_._3_._peg_._1262 | -
rxn00395_c: L-Arginine iminohydrolase | H2O + L-Arginine -> NH3 + Citrulline | cytosol | 3.5.3.6 | 585517_._3_._peg_._1124 or 585517_._3_._peg_._1124 | -
rxn02275_c: 4-Guanidinobutanamide amidohydrolase | H2O + 4-Guanidinobutanamide -> NH3 + 4-Guanidinobutanoate | cytosol | 3.5.1.4 | 585517_._3_._peg_._1001 | -
rxn01462_c: 4-Guanidinobutanoate amidinohydrolase | H2O + 4-Guanidinobutanoate <-> Urea + GABA | cytosol | 3.5.3.7 | 585517_._3_._peg_._1640 | -
rxn01851_c: 4-aminobutanal:NAD+ 1-oxidoreductase | H2O + NAD + 4-Aminobutanal -> NADH + 2 H+ + GABA | cytosol | 1.2.1.-, 1.2.1.19, 1.2.1.3 | 585517_._3_._peg_._1262 | -
rxn05126_c: rxn05126 | H2O + NAD + gamma-glutamyl-gamma-butyraldehyde -> NADH + 2 H+ + gamma-Glutamyl-GABA | cytosol | 1.2.1.- | 585517_._3_._peg_._1262 | -
rxn02927_c: N2-succinyl-L-arginine iminohydrolase (decarboxylating) | 2 H2O + 2 H+ + N2-Succinyl-L-arginine -> CO2 + 2 NH3 + N2-Succinyl-L-ornithine | cytosol | 2.6.1.69, 3.5.3.23 | 585517_._3_._peg_._1124 | -

Genes: 585517_._3_._peg_._1002, 585517_._3_._peg_._793, 585517_._3_._peg_._1256, 585517_._3_._peg_._791, 585517_._3_._peg_._1262, 585517_._3_._peg_._1124, 585517_._3_._peg_._1001, 585517_._3_._peg_._1640, 585517_._3_._peg_._1004, 585517_._3_._peg_._439, 585517_._3_._peg_._1715, 585517_._3_._peg_._1003, 585517_._3_._peg_._1142